output_orthofinder_from_IAI1 (PaulineGHG/aucomana): photosynthetic 3-hydroxybutanoate biosynthesis (engineered)
Organism: an organism or community that the file does not name
4 reactions and 8 genes.

- 2-phospho-D-glycerate <-> H2O + phosphoenolpyruvate in the cytosol. enolase, encoded by (c1971) or (c3344) or (c4920).
- H+ + phosphoenolpyruvate + ADP -> pyruvate + ATP in the cytosol. pyruvate kinase I, encoded by (c2071) or (c2268).
- pyruvate + coenzyme A + NAD+ -> acetyl-CoA + CO2 + NADH in the cytosol. pyruvate dehydrogenase, d, encoded by c0142.
- 2-phospho-D-glycerate <-> 3-phospho-D-glycerate in the cytosol. phosphoglycero mutase III, cofactor-independent, encoded by (c4438) or (c0831).

Genes: c1971, c3344, c4920, c4438, c0831, c2071, c2268, c0142